One subsystem of EMBL GEMs Selenomonas ruminantium subsp lactilytica TAM6421, a genome-scale metabolic model of Selenomonas ruminantium subsp lactilytica TAM6421: 23 reactions and 23 genes.
The model file names no subsystems; reactions are grouped by the subsystem or pathway that their identifiers have in BiGG, VMH, KEGG or MetaCyc, so a group may be only a fragment of its pathway.

reaction | equation | compartment | EC | gene rule | PMID
Adenylosuccinate synthase | L-Aspartate + GTP + IMP → N6-(1,2-Dicarboxyethyl)-AMP + GDP + 2 H+ + Phosphate | cytosol | 6.3.4.4 | WP_014423367.1 | -
Adenylsuccinate lyase | N6-(1,2-Dicarboxyethyl)-AMP ⇌ AMP + Fumarate | cytosol | 4.3.2.2 | WP_014423366.1 | -
Adenylosuccinate lyase | (S)-2-[5-Amino-1-(5-phospho-D-ribosyl)imidazole-4-carboxamido]succinate ⇌ 5-Amino-1-(5-Phospho-D-ribosyl)imidazole-4-carboxamide + Fumarate | cytosol | 4.3.2.2 | WP_014423366.1 | -
Phosphoribosylaminoimidazolecarboxamide formyltransferase | 10-Formyltetrahydrofolate + 5-Amino-1-(5-Phospho-D-ribosyl)imidazole-4-carboxamide ⇌ 5-Formamido-1-(5-phospho-D-ribosyl)imidazole-4-carboxamide + 5,6,7,8-Tetrahydrofolate | cytosol | 2.1.2.3 | WP_014423897.1 or WP_014425940.1 | -
IMP cyclohydrolase | H2O + IMP ⇌ 5-Formamido-1-(5-phospho-D-ribosyl)imidazole-4-carboxamide | cytosol | 3.5.4.10 | WP_014425940.1 | -
Phosphoribosylglycinamide formyltransferase | 10-Formyltetrahydrofolate + N1-(5-Phospho-D-ribosyl)glycinamide ⇌ N2-Formyl-N1-(5-phospho-D-ribosyl)glycinamide + H+ + 5,6,7,8-Tetrahydrofolate | cytosol | 2.1.2.2 | WP_014423896.1 | -
Phosphoribosylformylglycinamidine synthase | ATP + N2-Formyl-N1-(5-phospho-D-ribosyl)glycinamide + L-Glutamine + H2O → ADP + 2-(Formamido)-N1-(5-phospho-D-ribosyl)acetamidine + L-Glutamate + H+ + Phosphate | cytosol | 6.3.5.3 | WP_014424109.1 | -
Phosphoribosylaminoimidazole synthase | ATP + 2-(Formamido)-N1-(5-phospho-D-ribosyl)acetamidine → ADP + 5-amino-1-(5-phospho-D-ribosyl)imidazole + 2 H+ + Phosphate | cytosol | 6.3.3.1 | WP_014423895.1 | -
Phosphoribosylaminoimidazole carboxylase | 5-amino-1-(5-phospho-D-ribosyl)imidazole + ATP + Bicarbonate → 5-phosphoribosyl-5-carboxyaminoimidazole + ADP + H+ + Phosphate | cytosol | 6.3.4.18 | WP_014425340.1 | -
Phosphoribosylaminoimidazole carboxylase (mutase rxn) | 5-amino-1-(5-phospho-D-ribosyl)imidazole-4-carboxylate ⇌ 5-phosphoribosyl-5-carboxyaminoimidazole | cytosol | 5.4.99.18 | WP_014425340.1 | -
Aspartate carbamoyltransferase | L-Aspartate + Carbamoyl phosphate → N-Carbamoyl-L-aspartate + H+ + Phosphate | cytosol | 2.1.3.2 | WP_014424829.1 | -
Dihydroorotase | (S)-Dihydroorotate + H2O ⇌ N-Carbamoyl-L-aspartate + H+ | cytosol | 3.5.2.3 | WP_014424828.1 | -
CTP synthase (glutamine) | ATP + L-Glutamine + H2O + UTP → ADP + CTP + L-Glutamate + 2 H+ + Phosphate | cytosol | 6.3.4.2 | WP_014425327.1 | -
Dihydroorotic acid (menaquinone-8) | (S)-Dihydroorotate + Menaquinone 8 → Menaquinol 8 + Orotate | cytosol | - | WP_014424824.1 and WP_080585451.1 | -
Orotate phosphoribosyltransferase | Orotidine 5'-phosphate + Diphosphate ⇌ Orotate + 5-Phospho-alpha-D-ribose 1-diphosphate | cytosol | 2.4.2.10 | WP_014424332.1 or WP_014424822.1 | -
Glutamine phosphoribosyldiphosphate amidotransferase | L-Glutamine + H2O + 5-Phospho-alpha-D-ribose 1-diphosphate → L-Glutamate + Diphosphate + 5-Phospho-beta-D-ribosylamine | cytosol | 2.4.2.14 | WP_014423894.1 | -
Phosphoribosylglycinamide synthase | ATP + Glycine + 5-Phospho-beta-D-ribosylamine ⇌ ADP + N1-(5-Phospho-D-ribosyl)glycinamide + H+ + Phosphate | cytosol | 6.3.4.13 | WP_014423898.1 | -
Dihydoorotic acid dehydrogenase  irreversible | (S)-Dihydroorotate + O2 → Hydrogen peroxide + Orotate | cytosol | 1.3.99.11 | WP_041914731.1 and WP_080585451.1 | -
IMP dehydrogenase | H2O + IMP + NAD+ → H+ + NADH + Xanthosine 5'-phosphate | cytosol | 1.1.1.205 | WP_014423874.1 | -
GMP synthase | ATP + L-Glutamine + H2O + Xanthosine 5'-phosphate → AMP + L-Glutamate + GMP + 2 H+ + Diphosphate | cytosol | 6.3.5.2 | WP_041914520.1 | -
Guanylate kinase  GMPdATP | DATP + GMP ⇌ DADP + GDP | cytosol | 2.7.4.8 | WP_014424716.1 | -
Orotidine-5'-phosphate decarboxylase | H+ + Orotidine 5'-phosphate → CO2 + UMP | cytosol | 4.1.1.23 | WP_014424823.1 | -
Phosphoribosylaminoimidazolesuccinocarboxamide synthase | 5-amino-1-(5-phospho-D-ribosyl)imidazole-4-carboxylate + L-Aspartate + ATP → (S)-2-[5-Amino-1-(5-phospho-D-ribosyl)imidazole-4-carboxamido]succinate + ADP + H+ + Phosphate | cytosol | 6.3.2.6 | WP_014423892.1 | -

Subsystem: Purine and Pyrimidine Biosynthesis